Pathway: Microbial metabolism in diverse environments - Leptopilina boulardi
KEGG pathway lbd01120
Organism: Leptopilina boulardi (Eukaryotes > Animals > Insects > Hymenoptera)
Derived from the reference map by orthology, which does not show that the pathway is active here.
Only part of this genome's gene assignments is listed here.
Class: Pathway map

[Pentose phosphate pathway (Pentose phosphate cycle) (module M00004, complete in this genome)]
1) beta-D-Glucose 6-phosphate <=> D-Glucono-1,5-lactone 6-phosphate. beta-D-Glucose 6-phosphate + NADP+ <=> D-Glucono-1,5-lactone 6-phosphate + NADPH + H+ (R02736, EC 1.1.1.363, 1.1.1.49). Catalysed by glucose-6-phosphate 1-dehydrogenase: Zw (127282020). Alternatively: beta-D-Glucose 6-phosphate + NAD+ <=> D-Glucono-1,5-lactone 6-phosphate + NADH + H+ (R10907, EC 1.1.1.363). Catalysed by glucose-6-phosphate 1-dehydrogenase: Zw.
2) D-Glucono-1,5-lactone 6-phosphate <=> 6-Phospho-D-gluconate. D-Glucono-1,5-lactone 6-phosphate + H2O <=> 6-Phospho-D-gluconate (R02035, EC 3.1.1.31). Catalysed by 6-phosphogluconolactonase: Pgls (127282665).
3) 6-Phospho-D-gluconate <=> D-Ribulose 5-phosphate. 6-Phospho-D-gluconate + NADP+ <=> D-Ribulose 5-phosphate + CO2 + NADPH + H+ (R01528, EC 1.1.1.44). Catalysed by 6-phosphogluconate dehydrogenase: Pgd (127282826). Alternatively: 6-Phospho-D-gluconate + NAD+ <=> D-Ribulose 5-phosphate + CO2 + NADH + H+ (R10221, EC 1.1.1.343). Catalysed by 6-phosphogluconate dehydrogenase: Pgd.
4) D-Ribulose 5-phosphate <=> D-Xylulose 5-phosphate (R01529, EC 5.1.3.1). Catalysed by ribulose-phosphate 3-epimerase: Rpe (127282648).
5) From the product of step 3: D-Ribulose 5-phosphate <=> D-Ribose 5-phosphate. D-Ribose 5-phosphate <=> D-Ribulose 5-phosphate (R01056, EC 5.3.1.6). Catalysed by ribose 5-phosphate isomerase A: Rpi (127288565).
6) D-Ribose 5-phosphate + D-Xylulose 5-phosphate <=> Sedoheptulose 7-phosphate + D-Glyceraldehyde 3-phosphate. Sedoheptulose 7-phosphate + D-Glyceraldehyde 3-phosphate <=> D-Ribose 5-phosphate + D-Xylulose 5-phosphate (R01641, EC 2.2.1.1). Catalysed by transketolase: 127285477.
7) Sedoheptulose 7-phosphate + D-Glyceraldehyde 3-phosphate <=> D-Erythrose 4-phosphate + D-Fructose 6-phosphate (R08575, EC 2.2.1.2). Catalysed by transaldolase: Taldo (127281197).
8) D-Erythrose 4-phosphate + D-Xylulose 5-phosphate <=> D-Fructose 6-phosphate + D-Glyceraldehyde 3-phosphate. D-Fructose 6-phosphate + D-Glyceraldehyde 3-phosphate <=> D-Erythrose 4-phosphate + D-Xylulose 5-phosphate (R01067, EC 2.2.1.1). Catalysed by transketolase: 127285477.
9) D-Fructose 6-phosphate <=> alpha-D-Glucose 6-phosphate. alpha-D-Glucose 6-phosphate <=> D-Fructose 6-phosphate (R13199, EC 5.3.1.9). Catalysed by glucose-6-phosphate isomerase: Pgi (127283978).
10) alpha-D-Glucose 6-phosphate <=> beta-D-Glucose 6-phosphate (R02739, EC 5.1.3.15, 5.3.1.9). Catalysed by glucose-6-phosphate 1-epimerase: 127290662; glucose-6-phosphate isomerase: Pgi.

[Reductive pentose phosphate cycle (Calvin cycle) (module M00165, partly present)]
1) CO2 + D-Ribulose 1,5-bisphosphate <=> 3-Phospho-D-glycerate. Reaction R00024.
2) 3-Phospho-D-glycerate <=> 3-Phospho-D-glyceroyl phosphate. ATP + 3-Phospho-D-glycerate <=> ADP + 3-Phospho-D-glyceroyl phosphate (R01512, EC 2.7.2.3). Catalysed by phosphoglycerate kinase: Pgk (127281790).
3) 3-Phospho-D-glyceroyl phosphate <=> D-Glyceraldehyde 3-phosphate. Reaction R01061 or R01063.
4) D-Glyceraldehyde 3-phosphate <=> Glycerone phosphate (R01015, EC 5.3.1.1). Catalysed by triosephosphate isomerase (TIM): Tpi (127282296).
5) D-Glyceraldehyde 3-phosphate + Glycerone phosphate <=> D-Fructose 1,6-bisphosphate. D-Fructose 1,6-bisphosphate <=> Glycerone phosphate + D-Glyceraldehyde 3-phosphate (R01068, EC 4.1.2.13). Catalysed by fructose-bisphosphate aldolase, class I: 127280519, 127280520.
6) D-Fructose 1,6-bisphosphate <=> D-Fructose 6-phosphate. D-Fructose 1,6-bisphosphate + H2O <=> D-Fructose 6-phosphate + Orthophosphate (R00762, EC 3.1.3.11). Catalysed by fructose-1,6-bisphosphatase I: fbp (127278894).
7) D-Fructose 6-phosphate + D-Glyceraldehyde 3-phosphate <=> D-Erythrose 4-phosphate + D-Xylulose 5-phosphate. Reaction R01067 (127285477), as in step 8 of module M00004.
8) D-Erythrose 4-phosphate + Glycerone phosphate <=> Sedoheptulose 1,7-bisphosphate. Sedoheptulose 1,7-bisphosphate <=> Glycerone phosphate + D-Erythrose 4-phosphate (R01829, EC 4.1.2.13). Catalysed by fructose-bisphosphate aldolase, class I: 127280519, 127280520.
9) From the product of step 7: D-Erythrose 4-phosphate + D-Fructose 6-phosphate <=> Sedoheptulose 7-phosphate + D-Glyceraldehyde 3-phosphate. Reaction R08575 (Taldo), as in step 7 of module M00004.
10) From the product of step 8: Sedoheptulose 1,7-bisphosphate <=> Sedoheptulose 7-phosphate. Reaction R01845.
11) Sedoheptulose 7-phosphate + D-Glyceraldehyde 3-phosphate <=> D-Ribose 5-phosphate + D-Xylulose 5-phosphate. Reaction R01641 (127285477), as in step 6 of module M00004.
12) D-Ribose 5-phosphate <=> D-Ribulose 5-phosphate. Reaction R01056 (Rpi), as in step 5 of module M00004.
13) From the product of step 11: D-Xylulose 5-phosphate <=> D-Ribulose 5-phosphate. Reaction R01529 (Rpe), as in step 4 of module M00004.
14) D-Ribulose 5-phosphate <=> D-Ribulose 1,5-bisphosphate. Reaction R01523.

[Further reactions]
Acetyl-CoA <=> Malonyl-CoA. ATP + Acetyl-CoA + HCO3- <=> ADP + Orthophosphate + Malonyl-CoA (R00742, EC 6.4.1.2). Catalysed by acetyl-CoA carboxylase / biotin carboxylase 1: ACC (127282670).
3-Hydroxypropionyl-CoA <=> Propenoyl-CoA. 3-Hydroxypropionyl-CoA <=> Propenoyl-CoA + H2O (R03045, EC 4.2.1.17). Catalysed by enoyl-CoA hydratase: Echs1 (127285767); enoyl-CoA hydratase / long-chain 3-hydroxyacyl-CoA dehydrogenase: Mtpalpha (127283650).
Succinate <=> Fumarate. Quinone + Succinate <=> Hydroquinone + Fumarate (R02164, EC 1.3.5.1). Catalysed by succinate dehydrogenase (ubiquinone) flavoprotein subunit: SdhA (127284142); succinate dehydrogenase (ubiquinone) cytochrome b560 subunit: 127279211.
Fumarate <=> (S)-Malate. (S)-Malate <=> Fumarate + H2O (R01082, EC 4.2.1.2). Catalysed by fumarate hydratase, class II: 127291381.
Crotonoyl-CoA <=> (S)-3-Hydroxybutanoyl-CoA. (S)-3-Hydroxybutanoyl-CoA <=> Crotonoyl-CoA + H2O (R03026, EC 4.2.1.17). Catalysed by enoyl-CoA hydratase: Echs1; enoyl-CoA hydratase / long-chain 3-hydroxyacyl-CoA dehydrogenase: Mtpalpha.
Acetoacetyl-CoA <=> Acetyl-CoA. 2 Acetyl-CoA <=> CoA + Acetoacetyl-CoA (R00238, EC 2.3.1.9). Catalysed by acetyl-CoA C-acetyltransferase: Acat2 (127279049), Acat1 (127289357).
Pyruvate <=> Oxaloacetate. ATP + Pyruvate + HCO3- <=> ADP + Orthophosphate + Oxaloacetate (R00344, EC 6.4.1.1). Catalysed by pyruvate carboxylase: PCB (127291498).
Oxaloacetate <=> (S)-Malate. (S)-Malate + NAD+ <=> Oxaloacetate + NADH + H+ (R00342, EC 1.1.1.37). Catalysed by malate dehydrogenase: 127280074, Mdh1 (127287317); malate dehydrogenase: 127283281, 127287016, Mdh2 (127289707).
2-Oxoglutarate <=> Isocitrate. Isocitrate + NADP+ <=> 2-Oxoglutarate + CO2 + NADPH + H+ (R00267, EC 1.1.1.42). Catalysed by isocitrate dehydrogenase: Idh (127279674).
Isocitrate <=> cis-Aconitate. Isocitrate <=> cis-Aconitate + H2O (R01900, EC 4.2.1.3). Catalysed by aconitate hydratase: 127279408, 127286382.
cis-Aconitate <=> Citrate. Citrate <=> cis-Aconitate + H2O (R01325, EC 4.2.1.3). Catalysed by aconitate hydratase: 127279408, 127286382.
Citrate <=> Acetyl-CoA. ATP + Citrate + CoA <=> ADP + Orthophosphate + Acetyl-CoA + Oxaloacetate (R00352, EC 2.3.3.8). Catalysed by ATP citrate (pro-S)-lyase: ATPCL (127290654).
Oxaloacetate + Acetyl-CoA <=> Citrate. Citrate + CoA <=> Acetyl-CoA + H2O + Oxaloacetate (R00351, EC 2.3.3.1). Catalysed by citrate synthase: kdn (127282820).
Isocitrate <=> Oxalosuccinate. Isocitrate + NADP+ <=> Oxalosuccinate + NADPH + H+ (R01899, EC 1.1.1.42). Catalysed by isocitrate dehydrogenase: Idh.
Oxalosuccinate <=> 2-Oxoglutarate. Oxalosuccinate <=> 2-Oxoglutarate + CO2 (R00268, EC 1.1.1.42). Catalysed by isocitrate dehydrogenase: Idh.
2-Oxoglutarate <=> L-Glutamate. L-Glutamate + NADP+ + H2O <=> 2-Oxoglutarate + Ammonia + NADPH + H+ (R00248, EC 1.4.1.3). Catalysed by glutamate dehydrogenase (NAD(P)+): Gdh (127278822).
Glutaryl-CoA <=> Crotonoyl-CoA. Glutaryl-CoA + Electron-transferring flavoprotein <=> Crotonoyl-CoA + Reduced electron-transferring flavoprotein + CO2 (R02488, EC 1.3.8.6). Catalysed by glutaryl-CoA dehydrogenase: 127283487.
L-2-Aminoadipate <=> 2-Oxoadipate. L-2-Aminoadipate + 2-Oxoglutarate <=> 2-Oxoadipate + L-Glutamate (R01939, EC 2.6.1.39). Catalysed by kynurenine/2-aminoadipate aminotransferase: 127280627, 127290503.
Glycine <=> L-Serine. 5,10-Methylenetetrahydrofolate + Glycine + H2O <=> Tetrahydrofolate + L-Serine (R00945, EC 2.1.2.1). Catalysed by glycine hydroxymethyltransferase: Shmt (127291148).
Hydroxypyruvate <=> D-Glycerate. D-Glycerate + NAD+ <=> Hydroxypyruvate + NADH + H+ (R01388, EC 1.1.1.81). Catalysed by glyoxylate/hydroxypyruvate reductase: 127277450.
D-Glycerate <=> 2-Phospho-D-glycerate. D-Glycerate + ATP <=> 2-Phospho-D-glycerate + ADP (R08572, EC 2.7.1.165). Catalysed by glycerate 2-kinase: 127282858, 127288014.
2-Phospho-D-glycerate <=> Phosphoenolpyruvate. 2-Phospho-D-glycerate <=> Phosphoenolpyruvate + H2O (R00658, EC 4.2.1.11). Catalysed by enolase 1/2/3: Eno (127280306).
5-Carboxy-2-pentenoyl-CoA <=> (3S)-3-Hydroxyadipyl-CoA. 5-Carboxy-2-pentenoyl-CoA + H2O <=> (3S)-3-Hydroxyadipyl-CoA (R06942, EC 4.2.1.17). Catalysed by enoyl-CoA hydratase: Echs1; enoyl-CoA hydratase / long-chain 3-hydroxyacyl-CoA dehydrogenase: Mtpalpha.
Oxaloacetate <=> L-Aspartate. L-Aspartate + 2-Oxoglutarate <=> Oxaloacetate + L-Glutamate (R00355, EC 2.6.1.1). Catalysed by aspartate aminotransferase, cytoplasmic: Got1 (127289877); aspartate aminotransferase, mitochondrial: Got2 (127285295).
Pyruvate <=> L-Alanine. L-Alanine + 2-Oxoglutarate <=> Pyruvate + L-Glutamate (R00258, EC 2.6.1.2). Catalysed by alanine transaminase: 127277914.
Acetate <=> Acetyl-CoA. ATP + Acetate + CoA <=> AMP + Diphosphate + Acetyl-CoA (R00235, EC 6.2.1.1). Catalysed by acetyl-CoA synthetase: AcCoAS (127290798).
Formate + Tetrahydrofolate <=> 10-Formyltetrahydrofolate. Tetrahydrofolate + Formate + ATP <=> ADP + Orthophosphate + 10-Formyltetrahydrofolate (R00943, EC 6.3.4.3). Catalysed by methylenetetrahydrofolate dehydrogenase (NADP+) / methenyltetrahydrofolate cyclohydrolase / formyltetrahydrofolate synthetase: pug (127277379).
10-Formyltetrahydrofolate <=> 5,10-Methenyltetrahydrofolate. 5,10-Methenyltetrahydrofolate + H2O <=> 10-Formyltetrahydrofolate + H+ (R01655, EC 3.5.4.9). Catalysed by methylenetetrahydrofolate dehydrogenase (NADP+) / methenyltetrahydrofolate cyclohydrolase / formyltetrahydrofolate synthetase: pug.
5,10-Methenyltetrahydrofolate <=> 5,10-Methylenetetrahydrofolate. 5,10-Methylenetetrahydrofolate + NADP+ <=> 5,10-Methenyltetrahydrofolate + NADPH (R01220, EC 1.5.1.5). Catalysed by methylenetetrahydrofolate dehydrogenase (NADP+) / methenyltetrahydrofolate cyclohydrolase / formyltetrahydrofolate synthetase: pug.
(2R)-3-Sulfolactate <=> 3-Sulfopyruvate. (2R)-3-Sulfolactate + NAD+ <=> 3-Sulfopyruvate + NADH + H+ (R07136, EC 1.1.1.37). Catalysed by malate dehydrogenase: 127280074, Mdh1; malate dehydrogenase: 127283281, 127287016, Mdh2.
3-Oxopropanoate <=> Acetyl-CoA. 3-Oxopropanoate + CoA + NAD+ <=> Acetyl-CoA + CO2 + NADH + H+ (R00705, EC 1.2.1.18, 1.2.1.27). Catalysed by malonate-semialdehyde dehydrogenase (acetylating) / methylmalonate-semialdehyde dehydrogenase: 127291501.
3-Oxopropanoate <=> Acetyl-CoA. 3-Oxopropanoate + CoA + NADP+ <=> Acetyl-CoA + CO2 + NADPH + H+ (R00706, EC 1.2.1.18). Catalysed by malonate-semialdehyde dehydrogenase (acetylating) / methylmalonate-semialdehyde dehydrogenase: 127291501.
D-Fructose 6-phosphate <=> D-Fructose 1,6-bisphosphate. ATP + D-Fructose 6-phosphate <=> ADP + D-Fructose 1,6-bisphosphate (R00756, EC 2.7.1.11). Catalysed by 6-phosphofructokinase 1: Pfk (127283173).
(S)-Malate <=> Pyruvate + CO2. (S)-Malate + NADP+ <=> Pyruvate + CO2 + NADPH + H+ (R00216, EC 1.1.1.40). Catalysed by malate dehydrogenase (oxaloacetate-decarboxylating)(NADP+): 127281543, Men (127288569).
Acetaldehyde <=> Acetate. Acetaldehyde + NAD+ + H2O <=> Acetate + NADH + H+ (R00710, EC 1.2.1.3). Catalysed by aldehyde dehydrogenase (NAD+): Aldh (127285881), 127287725, 127287726; aldehyde dehydrogenase family 7 member A1: Aldh7A1 (127286029).
Acetaldehyde <=> Acetate. Acetaldehyde + NADP+ + H2O <=> Acetate + NADPH + H+ (R00711, EC 1.2.1.5). Catalysed by aldehyde dehydrogenase (NAD(P)+): Aldh-III (127277297).
Glycolate <=> Glyoxylate. Glycolate + NADP+ <=> Glyoxylate + NADPH + H+ (R00465, EC 1.1.1.79). Catalysed by glyoxylate/hydroxypyruvate reductase: 127277450.
Glycolate <=> Glyoxylate. Glycolate + Oxygen <=> Glyoxylate + Hydrogen peroxide (R00475, EC 1.1.3.15). Catalysed by (S)-2-hydroxy-acid oxidase: 127280223, 127280224.
3-Hydroxypropanoate <=> 3-Oxopropanoate. 3-Hydroxypropanoate + NAD+ <=> 3-Oxopropanoate + NADH + H+ (R01608, EC 1.1.1.59). Catalysed by 3-hydroxyisobutyrate/3-hydroxypropionate dehydrogenase: 127276670.
Succinate <=> Succinyl-CoA. ITP + Succinate + CoA <=> IDP + Orthophosphate + Succinyl-CoA (R00727, EC 6.2.1.4). Catalysed by succinyl-CoA synthetase alpha subunit: Scsalpha1 (127289405); succinyl-CoA synthetase beta subunit: ScsbetaA (127279894).
Fumarate + Acetoacetate <=> 4-Fumarylacetoacetate. Acetoacetate + Fumarate <=> 4-Fumarylacetoacetate + H2O (R01364, EC 3.7.1.2). Catalysed by fumarylacetoacetase: Faa (127279844).
Pyruvate <=> Phosphoenolpyruvate. ATP + Pyruvate <=> ADP + Phosphoenolpyruvate (R00200, EC 2.7.1.40). Catalysed by pyruvate kinase: 127287152.
Pyruvate <=> Acetyl-CoA. Pyruvate + CoA + NAD+ <=> Acetyl-CoA + CO2 + NADH + H+ (R00209, EC 1.2.1.104). Catalysed by pyruvate dehydrogenase E1 component subunit alpha: 127280676; pyruvate dehydrogenase E1 component subunit beta: Pdhb (127289952); dihydrolipoyl dehydrogenase: 127288711; pyruvate dehydrogenase E2 component (dihydrolipoyllysine-residue acetyltransferase): 127281219, muc (127290629).
Succinate semialdehyde <=> Succinate. Succinate semialdehyde + NAD+ + H2O <=> Succinate + NADH + H+ (R00713, EC 1.2.1.24). Catalysed by succinate-semialdehyde dehydrogenase: Ssadh (127291650).
Oxaloacetate <=> Phosphoenolpyruvate. GTP + Oxaloacetate <=> GDP + Phosphoenolpyruvate + CO2 (R00431, EC 4.1.1.32). Catalysed by phosphoenolpyruvate carboxykinase (GTP): 127284620.
Oxaloacetate <=> Phosphoenolpyruvate. ITP + Oxaloacetate <=> IDP + Phosphoenolpyruvate + CO2 (R00726, EC 4.1.1.32). Catalysed by phosphoenolpyruvate carboxykinase (GTP): 127284620.
L-Glutamate <=> L-Glutamine. 2 L-Glutamate + NAD+ <=> L-Glutamine + 2-Oxoglutarate + NADH + H+ (R00093, EC 1.4.1.14). Catalysed by glutamate synthase (NADH): 127280028.
L-Glutamate <=> 2-Oxoglutarate. L-Glutamate + NAD+ + H2O <=> 2-Oxoglutarate + Ammonia + NADH + H+ (R00243, EC 1.4.1.3). Catalysed by glutamate dehydrogenase (NAD(P)+): Gdh.
2-Oxoglutarate <=> Succinyl-CoA. 2-Oxoglutarate + CoA + NAD+ <=> Succinyl-CoA + CO2 + NADH + H+ (R08549, EC 1.2.1.105). Catalysed by 2-oxoglutarate dehydrogenase E1 component: Nc73EF (127290134); dihydrolipoyl dehydrogenase: 127288711; 2-oxoglutarate dehydrogenase E2 component (dihydrolipoamide succinyltransferase): 127284989.
L-Glutamate <=> 4-Aminobutanoate. L-Glutamate <=> 4-Aminobutanoate + CO2 (R00261, EC 4.1.1.15). Catalysed by glutamate decarboxylase: Gad1 (127279846).
4-Aminobutanoate <=> Succinate semialdehyde. 4-Aminobutanoate + 2-Oxoglutarate <=> Succinate semialdehyde + L-Glutamate (R01648, EC 2.6.1.19). Catalysed by 4-aminobutyrate aminotransferase / (S)-3-amino-2-methylpropionate transaminase: 127289141.
L-Glutamate <=> L-Glutamyl-tRNA(Glu). tRNA(Glu) + L-Glutamate + ATP <=> L-Glutamyl-tRNA(Glu) + Diphosphate + AMP (R05578, EC 6.1.1.17). Catalysed by glutamyl-tRNA synthetase: GluRS-m (127283783); bifunctional glutamyl/prolyl-tRNA synthetase: GluProRS (127276728).
Porphobilinogen <=> Hydroxymethylbilane. 4 Porphobilinogen + H2O <=> Hydroxymethylbilane + 4 Ammonia (R00084, EC 2.5.1.61). Catalysed by hydroxymethylbilane synthase: l(3)02640 (127289367).
Hydroxymethylbilane <=> Uroporphyrinogen III. Hydroxymethylbilane <=> Uroporphyrinogen III + H2O (R03165, EC 4.2.1.75). Catalysed by uroporphyrinogen-III synthase: Uros1 (127280057).
D-Ribose 5-phosphate <=> 5-Phospho-alpha-D-ribose 1-diphosphate. ATP + D-Ribose 5-phosphate <=> AMP + 5-Phospho-alpha-D-ribose 1-diphosphate (R01049, EC 2.7.6.1). Catalysed by ribose-phosphate pyrophosphokinase: Prps (127282881).
L-2-Aminoadipate 6-semialdehyde <=> L-2-Aminoadipate. L-2-Aminoadipate 6-semialdehyde + NAD+ + H2O <=> L-2-Aminoadipate + NADH + H+ (R03102, EC 1.2.1.31). Catalysed by aldehyde dehydrogenase family 7 member A1: Aldh7A1.
L-2-Aminoadipate 6-semialdehyde <=> L-2-Aminoadipate. L-2-Aminoadipate 6-semialdehyde + NADP+ + H2O <=> L-2-Aminoadipate + NADPH + H+ (R03103, EC 1.2.1.31). Catalysed by aldehyde dehydrogenase family 7 member A1: Aldh7A1.
L-Serine <=> 5,10-Methylenetetrahydromethanopterin. L-Serine + 5,6,7,8-Tetrahydromethanopterin <=> 5,10-Methylenetetrahydromethanopterin + Glycine + H2O (R09099, EC 2.1.2.1). Catalysed by glycine hydroxymethyltransferase: Shmt.
2-Phospho-D-glycerate <=> 3-Phospho-D-glycerate (R01518, EC 5.4.2.11). Catalysed by 2,3-bisphosphoglycerate-dependent phosphoglycerate mutase: Pglym78 (127287000).
alpha-D-Glucose 6-phosphate <=> beta-D-Fructose 6-phosphate (R02740, EC 5.3.1.9). Catalysed by glucose-6-phosphate isomerase: Pgi.
Homogentisate <=> 4-Maleylacetoacetate. Homogentisate + Oxygen <=> 4-Maleylacetoacetate (R02519, EC 1.13.11.5). Catalysed by homogentisate 1,2-dioxygenase: hgo (127280068).
4-Maleylacetoacetate <=> 4-Fumarylacetoacetate (R03181, EC 5.2.1.2). Catalysed by maleylacetoacetate isomerase: 127281211, 127289778.
S-(Hydroxymethyl)glutathione <=> S-Formylglutathione. S-(Hydroxymethyl)glutathione + NAD+ <=> S-Formylglutathione + NADH + H+ (R06983, EC 1.1.1.284). Catalysed by S-(hydroxymethyl)glutathione dehydrogenase / alcohol dehydrogenase: Fdh (127280729).
S-Formylglutathione <=> Formate. S-Formylglutathione + H2O <=> Formate + Glutathione (R00527, EC 3.1.2.12). Catalysed by S-formylglutathione hydrolase: 127277081.
Xanthine <=> Urate. Xanthine + NAD+ + H2O <=> Urate + NADH + H+ (R02103, EC 1.17.1.4). Catalysed by xanthine dehydrogenase/oxidase: 127279179.
Urate <=> 5-Hydroxyisourate. Urate + Oxygen + H2O <=> 5-Hydroxyisourate + Hydrogen peroxide (R02106, EC 1.7.3.3). Catalysed by urate oxidase: 127289727.
5-Hydroxyisourate <=> 5-Hydroxy-2-oxo-4-ureido-2,5-dihydro-1H-imidazole-5-carboxylate. 5-Hydroxyisourate + H2O <=> 5-Hydroxy-2-oxo-4-ureido-2,5-dihydro-1H-imidazole-5-carboxylate (R06601, EC 3.5.2.17). Catalysed by 5-hydroxyisourate hydrolase: 127282415.
(S)-Allantoin <=> Allantoate. (S)-Allantoin + H2O <=> Allantoate (R02425, EC 3.5.2.5). Catalysed by allantoinase: 127285028.
Allantoate <=> (S)-Ureidoglycolate + Urea. Allantoate + H2O <=> (S)-Ureidoglycolate + Urea (R02422, EC 3.5.3.4). Catalysed by allantoicase: 127279653.
Ammonia <=> L-Glutamine. ATP + L-Glutamate + Ammonia <=> ADP + Orthophosphate + L-Glutamine (R00253, EC 6.3.1.2). Catalysed by glutamine synthetase: Gs2 (127279410).
1,3,7-Trimethyluric acid <=> 3,6,8-Trimethylallantoin. 1,3,7-Trimethyluric acid + Oxygen + 2 H2O <=> 3,6,8-Trimethylallantoin + CO2 + Hydrogen peroxide (R07981, EC 1.7.3.3). Catalysed by urate oxidase: 127289727.
3'-Phosphoadenylyl sulfate <=> Adenylyl sulfate. 3'-Phosphoadenylyl sulfate + H2O <=> Adenylyl sulfate + Orthophosphate (R00508, EC 3.1.3.7). Catalysed by 3'(2'), 5'-bisphosphate nucleotidase: 127284846; Golgi-resident PAP phosphatase: 127284543.
Sulfite <=> Sulfate. Sulfite + Oxygen + H2O <=> Sulfate + Hydrogen peroxide (R00533, EC 1.8.3.1). Catalysed by sulfite oxidase: shop (127289874).
Hydrogen sulfide <=> S-Sulfanylglutathione. Hydrogen sulfide + Glutathione + Quinone <=> S-Sulfanylglutathione + Hydroquinone (R11929, EC 1.8.5.8). Catalysed by eukaryotic sulfide quinone oxidoreductase: Sqor (127277499).
S-Sulfanylglutathione <=> Sulfite. S-Sulfanylglutathione + Oxygen + H2O <=> Glutathione + Sulfite (R08678, EC 1.13.11.18). Catalysed by sulfur dioxygenase: 127278599.
Methanethiol <=> Hydrogen sulfide. Methanethiol + Oxygen + H2O <=> Hydrogen sulfide + Formaldehyde + Hydrogen peroxide (R01851, EC 1.8.3.4). Catalysed by methanethiol oxidase: 127289590.
D-Glucose 1-phosphate <=> UDP-glucose. UTP + D-Glucose 1-phosphate <=> Diphosphate + UDP-glucose (R00289, EC 2.7.7.9). Catalysed by UTP--glucose-1-phosphate uridylyltransferase: UGP (127279892).
UDP-glucose <=> UDP-glucuronate. UDP-glucose + H2O + 2 NAD+ <=> UDP-glucuronate + 2 NADH + 2 H+ (R00286, EC 1.1.1.22). Catalysed by UDPglucose 6-dehydrogenase: sgl (127287264).
O-Phospho-L-serine <=> L-Serine. O-Phospho-L-serine + H2O <=> L-Serine + Orthophosphate (R00582, EC 3.1.3.3). Catalysed by phosphoserine phosphatase: aay (127289488).
Ethanol <=> Acetaldehyde. Ethanol + NADP+ <=> Acetaldehyde + NADPH + H+ (R00746, EC 1.1.1.2). Catalysed by alcohol dehydrogenase (NADP+): 127281198, 127285276, 127287426.
Ethanol <=> Acetaldehyde. Ethanol + NAD+ <=> Acetaldehyde + NADH + H+ (R00754, EC 1.1.1.1). Catalysed by S-(hydroxymethyl)glutathione dehydrogenase / alcohol dehydrogenase: Fdh.
D-Fructose <=> D-Fructose 1-phosphate. ATP + D-Fructose <=> ADP + D-Fructose 1-phosphate (R00866, EC 2.7.1.3). Catalysed by ketohexokinase: 127283625.
D-Fructose 1-phosphate <=> Glycerone phosphate. D-Fructose 1-phosphate <=> Glycerone phosphate + D-Glyceraldehyde (R02568, EC 4.1.2.13). Catalysed by fructose-bisphosphate aldolase, class I: 127280519, 127280520.
alpha-D-Glucose <=> beta-D-Glucose (R01602, EC 5.1.3.3). Catalysed by aldose 1-epimerase: 127280984.
beta-D-Glucose <=> beta-D-Glucose 6-phosphate. ATP + beta-D-Glucose <=> ADP + beta-D-Glucose 6-phosphate (R01600, EC 2.7.1.1). Catalysed by hexokinase: 127286325.
beta-D-Glucose <=> beta-D-Glucose 6-phosphate. beta-D-Glucose + ADP <=> beta-D-Glucose 6-phosphate + AMP (R09086, EC 2.7.1.147). Catalysed by ADP-dependent glucokinase: 127285409.
alpha-D-Glucose <=> alpha-D-Glucose 6-phosphate. ATP + alpha-D-Glucose <=> ADP + alpha-D-Glucose 6-phosphate (R01786, EC 2.7.1.1). Catalysed by hexokinase: 127286325.
alpha-D-Glucose <=> alpha-D-Glucose 6-phosphate. alpha-D-Glucose + ADP <=> alpha-D-Glucose 6-phosphate + AMP (R09085, EC 2.7.1.147). Catalysed by ADP-dependent glucokinase: 127285409.
D-Glucose 1-phosphate <=> alpha-D-Glucose 6-phosphate (R00959, EC 5.4.2.2). Catalysed by phosphoglucomutase: Pgm1 (127289875); phosphoglucomutase / phosphopentomutase: Pgm2a (127277728).
Butanoyl-CoA <=> Crotonoyl-CoA. Butanoyl-CoA + FAD <=> FADH2 + Crotonoyl-CoA (R01175, EC 1.3.8.1). Catalysed by butyryl-CoA dehydrogenase: Arc42 (127284767).
Benzoyl phosphate <=> Benzoate. Benzoyl phosphate + H2O <=> Benzoate + Orthophosphate (R01421, EC 3.6.1.7). Catalysed by acylphosphatase: 127277792, 127291295.
L-Threonine <=> Glycine. L-Threonine <=> Glycine + Acetaldehyde (R00751, EC 4.1.2.48). Catalysed by threonine aldolase: 127288020.
(S)-Lactate <=> Pyruvate. (S)-Lactate + NAD+ <=> Pyruvate + NADH + H+ (R00703, EC 1.1.1.27). Catalysed by L-lactate dehydrogenase: 127281947, 127281948.
6-Hydroxyhexanoic acid <=> Adipate semialdehyde. 6-Hydroxyhexanoic acid + NADP+ <=> Adipate semialdehyde + NADPH + H+ (R05231, EC 1.1.1.2). Catalysed by alcohol dehydrogenase (NADP+): 127281198, 127285276, 127287426.
3-Hydroxy-3-(4-methylpent-3-en-1-yl)glutaryl-CoA <=> 7-Methyl-3-oxo-6-octenoyl-CoA. 3-Hydroxy-3-(4-methylpent-3-en-1-yl)glutaryl-CoA <=> 7-Methyl-3-oxo-6-octenoyl-CoA + Acetate (R08090, EC 4.1.3.4). Catalysed by hydroxymethylglutaryl-CoA lyase: Hmgcl (127282964).
O-Phospho-L-serine <=> 3-Phosphonooxypyruvate. O-Phospho-L-serine + 2-Oxoglutarate <=> 3-Phosphonooxypyruvate + L-Glutamate (R04173, EC 2.6.1.52). Catalysed by phosphoserine aminotransferase: 127284255.
Chloroacetaldehyde <=> Chloroacetic acid. Chloroacetaldehyde + NAD+ + H2O <=> Chloroacetic acid + NADH + H+ (R05286, EC 1.2.1.3). Catalysed by aldehyde dehydrogenase (NAD+): Aldh, 127287725, 127287726.
trans-3-Chloro-2-propene-1-ol <=> trans-3-Chloroallyl aldehyde. trans-3-Chloro-2-propene-1-ol + NAD+ <=> trans-3-Chloroallyl aldehyde + NADH + H+ (R05233, EC 1.1.1.1). Catalysed by S-(hydroxymethyl)glutathione dehydrogenase / alcohol dehydrogenase: Fdh.
trans-3-Chloroallyl aldehyde <=> trans-3-Chloroacrylic acid. trans-3-Chloroallyl aldehyde + H2O <=> trans-3-Chloroacrylic acid + 2 H+ (R05237, EC 1.2.1.3). Catalysed by aldehyde dehydrogenase (NAD+): Aldh, 127287725, 127287726.
cis-3-Chloro-2-propene-1-ol <=> cis-3-Chloroallyl aldehyde. cis-3-Chloro-2-propene-1-ol + NAD+ <=> cis-3-Chloroallyl aldehyde + NADH + H+ (R05234, EC 1.1.1.1). Catalysed by S-(hydroxymethyl)glutathione dehydrogenase / alcohol dehydrogenase: Fdh.
cis-3-Chloroallyl aldehyde <=> cis-3-Chloroacrylic acid. cis-3-Chloroallyl aldehyde + H2O <=> cis-3-Chloroacrylic acid + 2 H+ (R05238, EC 1.2.1.3). Catalysed by aldehyde dehydrogenase (NAD+): Aldh, 127287725, 127287726.
Phenylacetaldehyde <=> Phenylacetic acid. Phenylacetaldehyde + NAD+ + H2O <=> Phenylacetic acid + NADH + H+ (R02536, EC 1.2.1.5). Catalysed by aldehyde dehydrogenase (NAD(P)+): Aldh-III.
Phenylacetaldehyde <=> Phenylacetic acid. Phenylacetaldehyde + NADP+ + H2O <=> Phenylacetic acid + NADPH + H+ (R02537, EC 1.2.1.5). Catalysed by aldehyde dehydrogenase (NAD(P)+): Aldh-III.
1-Hydroxymethylnaphthalene <=> 1-Naphthaldehyde. 1-Hydroxymethylnaphthalene + NAD+ <=> 1-Naphthaldehyde + NADH + H+ (R06917, EC 1.1.1.1). Catalysed by S-(hydroxymethyl)glutathione dehydrogenase / alcohol dehydrogenase: Fdh.
(2-Naphthyl)methanol <=> 2-Naphthaldehyde. (2-Naphthyl)methanol + NAD+ <=> 2-Naphthaldehyde + NADH + H+ (R06927, EC 1.1.1.1). Catalysed by S-(hydroxymethyl)glutathione dehydrogenase / alcohol dehydrogenase: Fdh.
L-Fuconate <=> 2-Dehydro-3-deoxy-L-fuconate. L-Fuconate <=> 2-Dehydro-3-deoxy-L-fuconate + H2O (R03688, EC 4.2.1.68). Catalysed by L-fuconate dehydratase: 127283076.

[Other genes on the map]
Amacr (127285142): alpha-methylacyl-CoA racemase [K01796; EC 5.1.99.4]

[Modules complete in this genome]
Pentose phosphate pathway (Pentose phosphate cycle) (M00004)
Pentose phosphate pathway, oxidative phase, glucose-6P => ribulose-5P (M00006)
Pentose phosphate pathway, non-oxidative phase, fructose-6P => ribose-5P (M00007)
